Vitamin B6 metabolism in Bacillus cereus (strain Q1)
Subsystem of Path2Models BMID000000140818, a genome-scale metabolic model of Bacillus cereus (strain Q1). It holds 16 reactions and 9 genes.
The model assigns no subsystems; reactions are grouped by the KEGG pathway of their KEGG reaction, so a group may be only a fragment of its pathway. Arrows are two-way because the pipeline did not curate directions.

reaction | equation | compartment | EC | gene rule | PMID
MNXR4534_i: ATP:pyridoxal 5'-phosphotransferase | H(+) + pyridoxamine 5'-phosphate(1-) + ADP <-> ATP + pyridoxaminium(1+) | intracellular | 2.7.1.35 | BCQ_5254 or MetaCyc_GJ7M_5241_MONOMER | -
MNXR3064_i: pyridoxamine-5'-phosphate phosphohydrolase | H2O + pyridoxamine 5'-phosphate(1-) <-> pyridoxaminium(1+) + phosphate | intracellular | 3.1.3.74 | BCQ_5254 | -
MNXR4539_i: ATP:pyridoxine 5'-phosphotransferase | H(+) + pyridoxine 5'-phosphate(2-) + ADP <-> ATP + pyridoxine | intracellular | 2.7.1.-, 2.7.1.35 | BCQ_5254 or MetaCyc_GJ7M_5241_MONOMER | -
MNXR4141_i: pyridoxine-5'-phosphate phosphohydrolase | H2O + pyridoxine 5'-phosphate(2-) <-> pyridoxine + phosphate | intracellular | 3.1.3.74 | BCQ_5254 | -
MNXR60406_i: R07406 | 2 H(+) + (2S)-2-amino-3-oxo-4-(phosphonatooxy)butanoate <-> 3-ammonio-2-oxopropyl phosphate(1-) + CO(2) | intracellular | 1.1.1.262 | - | -
MNXR8716_i: pyridoxine 5'-phosphate synthase | H(+) + 2 H2O + pyridoxine 5'-phosphate(2-) + phosphate <-> 3-ammonio-2-oxopropyl phosphate(1-) + 1-deoxy-D-xylulose 5-phosphate(2-) | intracellular | 2.6.99.2 | - | -
MNXR4138_i: Pyridoxine 5-phosphate:oxygen oxidoreductase | dioxygen + pyridoxine 5'-phosphate(2-) <-> pyridoxal 5'-phosphate + hydrogen peroxide | intracellular | 1.4.3.5 | - | -
MNXR60414_i: Pyridoxal 5-phosphate synthase | H(+) + pyridoxal 5'-phosphate + 3 H2O + L-glutamate + phosphate <-> D-ribulose 5-phosphate(2-) + L-glutamine zwitterion + D-glyceraldehyde 3-phosphate | intracellular | 4.3.3.6 | BCQ_0017 or BCQ_0016 | -
MNXR4538_i: ATP:pyridoxal 5'-phosphotransferase | H(+) + pyridoxal 5'-phosphate + ADP <-> ATP + pyridoxal | intracellular | 2.7.1.35 | BCQ_5254 or MetaCyc_GJ7M_5241_MONOMER | -
MNXR4543_i: pyridoxal-5'-phosphate phosphohydrolase | pyridoxal + phosphate <-> pyridoxal 5'-phosphate + H2O | intracellular | 3.1.3.74 | BCQ_5254 | -
MNXR4532_i: Pyridoxamine-5'-phosphate:oxygen oxidoreductase (deaminating) | H2O + pyridoxamine 5'-phosphate(1-) + dioxygen <-> NH4(+) + pyridoxal 5'-phosphate + hydrogen peroxide | intracellular | 1.4.3.5 | - | -
MNXR239_i: O-Phospho-4-hydroxy-L-threonine phospho-lyase (adding water) | H2O + 4-(phosphonooxy)-L-threonine <-> 4-hydroxy-L-threonine + phosphate | intracellular | 4.2.3.1 | BCQ_1958 | -
MNXR32039_i: O-Phospho-4-hydroxy-L-threonine:2-oxoglutarate aminotransferase | 2-oxoglutarate + 4-(phosphonooxy)-L-threonine <-> (R)-3-hydroxy-2-oxo-4-(phosphonatoooxy)butanoate + L-glutamate | intracellular | 2.6.1.52 | BCQ_3075 or MetaCyc_GJ7M_3062_MONOMER | -
MNXR4160_i: 4-phospho-D-erythronate:NAD+ 2-oxidoreductase | H(+) + NADH(2-) + (R)-3-hydroxy-2-oxo-4-(phosphonatoooxy)butanoate <-> 4-O-phosphonato-D-erythronate(3-) + NAD(+) | intracellular | 1.1.1.290 | MetaCyc_GJ7M_3061_MONOMER | -
MNXR1822_i: D-erythrose 4-phosphate:NAD+ oxidoreductase | H2O + D-erythrose 4-phosphate(2-) + NAD(+) <-> 2 H(+) + NADH(2-) + 4-O-phosphonato-D-erythronate(3-) | intracellular | 1.2.1.72 | MetaCyc_GJ7M_4374_MONOMER | -
MNXR56517_i: NAD-dependent threonine 4-phosphate dehydrogenase | 2 H(+) + NADH(2-) + (2S)-2-amino-3-oxo-4-(phosphonatooxy)butanoate <-> 4-(phosphonooxy)-L-threonine + NAD(+) | intracellular | 1.1.1.262 | - | -